One subsystem of Path2Models BMID000000140859, a genome-scale metabolic model of Tannerella forsythia (strain ATCC 43037 / JCM 10827 / FDC 338): 7 reactions and 8 genes.
The model assigns no subsystems; reactions are grouped by the KEGG pathway of their KEGG reaction, so a group may be only a fragment of its pathway. Arrows are two-way because the pipeline did not curate directions.

reaction | equation | compartment | EC | gene rule | PMID
pyridoxine 5'-phosphate synthase | H(+) + 2 H2O + pyridoxine 5'-phosphate(2-) + phosphate <=> 3-ammonio-2-oxopropyl phosphate(1-) + 1-deoxy-D-xylulose 5-phosphate(2-) | intracellular | 2.6.99.2 | BFO_RS12885 or MetaCyc_GHRQ_2965_MONOMER | -
R07406 | 2 H(+) + (2S)-2-amino-3-oxo-4-(phosphonatooxy)butanoate <=> 3-ammonio-2-oxopropyl phosphate(1-) + CO(2) | intracellular | 1.1.1.262 | - | -
Pyridoxine 5-phosphate:oxygen oxidoreductase | dioxygen + pyridoxine 5'-phosphate(2-) <=> pyridoxal 5'-phosphate + hydrogen peroxide | intracellular | 1.4.3.5 | - | -
NAD-dependent threonine 4-phosphate dehydrogenase | 2 H(+) + NADH(2-) + (2S)-2-amino-3-oxo-4-(phosphonatooxy)butanoate <=> 4-(phosphonooxy)-L-threonine + NAD(+) | intracellular | 1.1.1.262 | pdxA | -
4-phospho-D-erythronate:NAD+ 2-oxidoreductase | H(+) + NADH(2-) + (R)-3-hydroxy-2-oxo-4-(phosphonatoooxy)butanoate <=> 4-O-phosphonato-D-erythronate(3-) + NAD(+) | intracellular | 1.1.1.290 | BFO_RS02000 or MetaCyc_GHRQ_443_MONOMER | -
D-erythrose 4-phosphate:NAD+ oxidoreductase | H2O + D-erythrose 4-phosphate(2-) + NAD(+) <=> 2 H(+) + NADH(2-) + 4-O-phosphonato-D-erythronate(3-) | intracellular | 1.2.1.72 | MetaCyc_GHRQ_260_MONOMER | -
O-Phospho-4-hydroxy-L-threonine:2-oxoglutarate aminotransferase | 2-oxoglutarate + 4-(phosphonooxy)-L-threonine <=> (R)-3-hydroxy-2-oxo-4-(phosphonatoooxy)butanoate + L-glutamate | intracellular | 2.6.1.52 | serC or MetaCyc_GHRQ_192_MONOMER | -

Genes: pdxA, serC, MetaCyc_GHRQ_192_MONOMER, BFO_RS02000, MetaCyc_GHRQ_443_MONOMER, BFO_RS12885, MetaCyc_GHRQ_2965_MONOMER, MetaCyc_GHRQ_260_MONOMER

Subsystem: Vitamin B6 metabolism